Cacetobut_824Reg_lcts (ErlonMendes/Engenharia-Quimica-MATLAB): Coenzymes and prosthetic groups
Organism: Clostridium acetobutylicum ATCC 824
12 reactions and 3 genes.

reaction | equation | compartment | EC | gene rule | PMID
ICHORS: isochorismate synthase | chorismate ⇌ Isochorismate | cytosol | 5.4.4.2 | - | -
a_2S6HCCi: 2-succinyl-6-hydroxy-2,4-cyclohexadiene-1-carboxylate synthase | H+ + 2-Oxoglutarate + Isochorismate → Pyruvate + CO2 + 2-Succinyl-6-hydroxy-2,4-cyclohexadiene-1-carboxylate | cytosol | - | - | -
SUCBZS: O-succinylbenzoate-CoA synthase | 2-Succinyl-6-hydroxy-2,4-cyclohexadiene-1-carboxylate → H2O + o-Succinylbenzoate | cytosol | 4.2.1.113 | - | -
SUCBZL: o-succinylbenzoate-CoA ligase | ATP + CoA + o-Succinylbenzoate → Diphosphate + AMP + O-Succinylbenzoyl-CoA | cytosol | 6.2.1.26 | - | -
ASPO1: L-aspartate oxidase | NAD+ + L-Aspartate → 2 H+ + NADH + Iminoaspartate | cytosol | 1.4.3.16, 1.4.3.2 | CAC1024 | -
QULNS: quinolinate synthase | Dihydroxyacetone phosphate + Iminoaspartate → 2 H2O + Phosphate + Quinolinate | cytosol | 2.5.1.72 | CAC1025 | -
NADK: NAD kinase | ATP + NAD+ → ADP + H+ + NADP+ | cytosol | 2.7.1.23 | CAC2075 | -
NADK1: NAD kinase (GTP) | NAD+ + GTP → H+ + NADP+ + GDP | cytosol | 2.7.1.23 | CAC2075 | -
NADK2: NAD kinase (dATP) | NAD+ + dATP → H+ + NADP+ + dADP | cytosol | 2.7.1.23 | CAC2075 | -
NADK3: NAD kinase (dGTP) | NAD+ + dGTP → H+ + NADP+ + dGDP | cytosol | 2.7.1.23 | CAC2075 | -
NADK4: NAD kinase (dCTP) | NAD+ + dCTP → H+ + NADP+ + dCDP | cytosol | 2.7.1.23 | CAC2075 | -
NADK5: NAD kinase (dTTP) | NAD+ + dTTP → H+ + NADP+ + dTDP | cytosol | 2.7.1.23 | CAC2075 | -

Genes: CAC1024, CAC1025, CAC2075